One subsystem of Path2Models BMID000000142123, a genome-scale metabolic model of Chlamydia trachomatis serovar D (strain D-LC): 3 reactions and 6 genes.
The model assigns no subsystems; reactions are grouped by the KEGG pathway of their KEGG reaction, so a group may be only a fragment of its pathway. Arrows are two-way because the pipeline did not curate directions.

1. Acetyl-CoA:carbon-dioxide ligase (ADP-forming), EC 6.4.1.2
   H(+) + malonyl-CoA(5-) + ADP + phosphate ⇌ acetyl-CoA(4-) + ATP + bicarbonate  (intracellular)
   Genes: CTDLC_0123 or CTDLC_0124 or CTDLC_0265 or CTDLC_0293

2. Succinate:CoA ligase (ADP-forming), EC 6.2.1.4, 6.2.1.5
   ADP + phosphate + succinyl-CoA(5-) ⇌ CoA + succinate(2-) + ATP  (intracellular)
   Genes: CTDLC_0821 or CTDLC_0822

3. Succinate:CoA ligase (GDP-forming), EC 6.2.1.4
   H(+) + CoA + succinate(2-) + GTP ⇌ GDP(2-) + phosphate + succinyl-CoA(5-)  (intracellular)
   Genes: CTDLC_0821 or CTDLC_0822

Genes: CTDLC_0821, CTDLC_0822, CTDLC_0123, CTDLC_0124, CTDLC_0265, CTDLC_0293

Subsystem: Propanoate metabolism